One subsystem of KBase model GCF_000953695.1, a genome-scale metabolic model of Aliivibrio wodanis: 60 reactions and 59 genes.
The model file names no subsystems; reactions are grouped by the subsystem or pathway that their identifiers have in BiGG, VMH, KEGG or MetaCyc, so a group may be only a fragment of its pathway.

1. L-methionine R-oxide transport via ABC system
   H2O [cytosol] + ATP [cytosol] + L-methionine R-oxide [extracellular space] => ADP [cytosol] + Phosphate [cytosol] + H+ [cytosol] + L-methionine R-oxide [cytosol]
   Genes: metQ and AWOD_RS03395

2. Lead (Pb+2) ABC transporter
   H2O [cytosol] + ATP [cytosol] + Pb [cytosol] => ADP [cytosol] + Phosphate [cytosol] + H+ [cytosol] + Pb [extracellular space]
   Genes: zntA

3. glycine transport in/out via proton symport, EC 2.A.3.1.-
   Glycine [extracellular space] + H+ [extracellular space] <=> Glycine [cytosol] + H+ [cytosol]
   Genes: AWOD_RS05745

4. oligopeptide-transporting ATPase, EC 3.6.3.23, 3.A.1.5.-
   H2O [cytosol] + ATP [cytosol] + L-alanylglycine [extracellular space] => ADP [cytosol] + Phosphate [cytosol] + H+ [cytosol] + L-alanylglycine [cytosol]
   Genes: (AWOD_RS08745 and AWOD_RS19105 and AWOD_RS03465) or (AWOD_RS08755 and AWOD_RS03450) or (AWOD_RS03460 and oppD) or AWOD_RS13385 or (AWOD_RS05530 and AWOD_RS08765 and AWOD_RS03455)

5. Dipeptide transport via ABC system (ala-thr), EC 3.A.1.5.-
   H2O [cytosol] + ATP [cytosol] + ala-L-Thr-L [extracellular space] => ADP [cytosol] + Phosphate [cytosol] + H+ [cytosol] + ala-L-Thr-L [cytosol]
   Genes: (AWOD_RS08745 and AWOD_RS19105 and AWOD_RS03465) or (AWOD_RS08755 and AWOD_RS03450) or (AWOD_RS03460 and oppD) or AWOD_RS13385 or (AWOD_RS05530 and AWOD_RS03455 and AWOD_RS08765)

6. phosphate ABC transporter permease protein
   PPi [cytosol] + H+ [cytosol] => PPi [extracellular space] + H+ [extracellular space]
   Genes: AWOD_RS01830

7. Dipeptide transport via ABC system (ala-glu), EC 3.A.1.5.-
   H2O [cytosol] + ATP [cytosol] + ala-L-glu-L [extracellular space] => ADP [cytosol] + Phosphate [cytosol] + H+ [cytosol] + ala-L-glu-L [cytosol]
   Genes: (AWOD_RS08745 and AWOD_RS19105 and AWOD_RS03465) or (AWOD_RS08755 and AWOD_RS03450) or (AWOD_RS03460 and oppD) or AWOD_RS13385 or (AWOD_RS05530 and AWOD_RS03455 and AWOD_RS08765)

8. salicin transport via PEP:Pyr PTS
   Phosphoenolpyruvate [cytosol] + Salicin [extracellular space] <=> Pyruvate [cytosol] + Salicin-6P [cytosol]
   Genes: AWOD_RS10410

9. glycerol-3-phosphate transport in via proton symport
   H+ [extracellular space] + Glycerol-3-phosphate [extracellular space] <=> H+ [cytosol] + Glycerol-3-phosphate [cytosol]
   Genes: glpT

10. Branched chain amino acid:H+ symporter (Leucine)
   H+ [extracellular space] + L-Leucine [extracellular space] <=> H+ [cytosol] + L-Leucine [cytosol]
   Genes: brnQ and brnQ

11. oligopeptide-transporting ATPase, EC 3.6.3.23, 3.A.1.5.-
   H2O [cytosol] + ATP [cytosol] + Cys-Gly [extracellular space] => ADP [cytosol] + Phosphate [cytosol] + H+ [cytosol] + Cys-Gly [cytosol]
   Genes: (AWOD_RS08745 and AWOD_RS19105 and AWOD_RS03465) or (AWOD_RS08755 and AWOD_RS03450) or (AWOD_RS03460 and oppD) or AWOD_RS13385 or (AWOD_RS05530 and AWOD_RS03455 and AWOD_RS08765)

12. Ammonia transport via diffusion
   NH3 [extracellular space] <=> NH3 [cytosol]
   Genes: AWOD_RS02280

13. oligopeptide-transporting ATPase, EC 3.6.3.23, 3.A.1.5.-
   H2O [cytosol] + ATP [cytosol] + Gly-Met [extracellular space] => ADP [cytosol] + Phosphate [cytosol] + H+ [cytosol] + Gly-Met [cytosol]
   Genes: (AWOD_RS08745 and AWOD_RS19105 and AWOD_RS03465) or (AWOD_RS08755 and AWOD_RS03450) or (AWOD_RS03460 and oppD) or AWOD_RS13385 or (AWOD_RS05530 and AWOD_RS03455 and AWOD_RS08765)

14. cytochrome oxidase bo3 (ubiquinol-8: 2.5 protons)
   0.5 O2 [cytosol] + 2.5 H+ [cytosol] + Ubiquinol-8 [cytosol] => H2O [cytosol] + 2.5 H+ [extracellular space] + Ubiquinone-8 [cytosol]
   Genes: (AWOD_RS04890 and AWOD_RS13915 and cydB and cydB) or AWOD_RS04140 or (AWOD_RS01930 and petA) or (AWOD_RS04620 and AWOD_RS04625)

15. Hexadecanoate transport via proton symport
   H+ [extracellular space] + Palmitate [extracellular space] <=> H+ [cytosol] + Palmitate [cytosol]
   Genes: AWOD_RS07815 and AWOD_RS17915 and AWOD_RS10000 and AWOD_RS10005

16. oligopeptide-transporting ATPase, EC 3.6.3.23, 3.A.1.5.-
   H2O [cytosol] + ATP [cytosol] + ala-L-asp-L [extracellular space] => ADP [cytosol] + Phosphate [cytosol] + H+ [cytosol] + ala-L-asp-L [cytosol]
   Genes: (AWOD_RS08745 and AWOD_RS19105 and AWOD_RS03465) or (AWOD_RS08755 and AWOD_RS03450) or (AWOD_RS03460 and oppD) or AWOD_RS13385 or (AWOD_RS05530 and AWOD_RS03455 and AWOD_RS08765)

17. Branched chain amino acid:H+ symporter (Isoleucine)
   H+ [extracellular space] + L-Isoleucine [extracellular space] <=> H+ [cytosol] + L-Isoleucine [cytosol]
   Genes: brnQ and brnQ

18. Gly-Phe ABC transporters, EC 3.A.1.5.-
   H2O [cytosol] + ATP [cytosol] + Gly-Phe [extracellular space] => ADP [cytosol] + Phosphate [cytosol] + H+ [cytosol] + Gly-Phe [cytosol]
   Genes: (AWOD_RS08745 and AWOD_RS19105 and AWOD_RS03465) or (AWOD_RS08755 and AWOD_RS03450) or (AWOD_RS03460 and oppD) or AWOD_RS13385 or (AWOD_RS05530 and AWOD_RS03455 and AWOD_RS08765)

19. SERt2, EC 2.A.42.-.-
   L-Serine [extracellular space] + H+ [extracellular space] <=> L-Serine [cytosol] + H+ [cytosol]
   Genes: AWOD_RS06025 and AWOD_RS03265

20. Gly-Cys ABC transporters, EC 3.A.1.5.-
   H2O [cytosol] + ATP [cytosol] + Gly-Cys [extracellular space] => ADP [cytosol] + Phosphate [cytosol] + H+ [cytosol] + Gly-Cys [cytosol]
   Genes: (AWOD_RS08745 and AWOD_RS19105 and AWOD_RS03465) or (AWOD_RS08755 and AWOD_RS03450) or (AWOD_RS03460 and oppD) or AWOD_RS13385 or (AWOD_RS05530 and AWOD_RS03455 and AWOD_RS08765)

21. Xanthine ion-coupled transport, EC 2.A.40.-.-
   H+ [extracellular space] + XAN [extracellular space] <=> H+ [cytosol] + XAN [cytosol]
   Genes: AWOD_RS00575

22. oligopeptide-transporting ATPase, EC 3.6.3.23, 3.A.1.5.-
   H2O [cytosol] + ATP [cytosol] + Gly-Gln [extracellular space] => ADP [cytosol] + Phosphate [cytosol] + H+ [cytosol] + Gly-Gln [cytosol]
   Genes: (AWOD_RS08745 and AWOD_RS19105 and AWOD_RS03465) or (AWOD_RS08755 and AWOD_RS03450) or (AWOD_RS03460 and oppD) or AWOD_RS13385 or (AWOD_RS05530 and AWOD_RS08765 and AWOD_RS03455)

23. iron (III) dicitrate transport via ABC system
   H2O [cytosol] + ATP [cytosol] + 2 Citrate [extracellular space] + fe3 [extracellular space] => ADP [cytosol] + Phosphate [cytosol] + H+ [cytosol] + 2 Citrate [cytosol] + fe3 [cytosol]
   Genes: fecB or AWOD_RS07985

24. ATP phosphohydrolase (vitamin B12-importing), EC 3.6.3.33
   H2O [cytosol] + ATP [cytosol] + Vitamin B12r [extracellular space] => ADP [cytosol] + Phosphate [cytosol] + H+ [cytosol] + Vitamin B12r [cytosol]
   Genes: AWOD_RS19585

25. cytosine transport in via proton symport
   H+ [extracellular space] + Cytosine [extracellular space] <=> H+ [cytosol] + Cytosine [cytosol]
   Genes: AWOD_RS02640

26. Mg2+-importing ATPase, EC 3.6.3.2, 7.2.2.m
   H2O [cytosol] + ATP [cytosol] + Mg [extracellular space] => ADP [cytosol] + Phosphate [cytosol] + H+ [cytosol] + Mg [cytosol]

27. monosaccharide-transporting ATPase, EC 3.6.3.17
   H2O [cytosol] + ATP [cytosol] + Thyminose [extracellular space] => ADP [cytosol] + Phosphate [cytosol] + H+ [cytosol] + Thyminose [cytosol]
   Genes: AWOD_RS06235 and AWOD_RS06230 and AWOD_RS06240 and AWOD_RS06245

28. Inorganic phosphate transporter, EC 2.A.20.-.-
   Phosphate [cytosol] + H+ [cytosol] => Phosphate [extracellular space] + H+ [extracellular space]
   Genes: AWOD_RS01830

29. Gly-Try ABC transporters, EC 3.A.1.5.-
   H2O [cytosol] + ATP [cytosol] + Gly-Tyr [extracellular space] => ADP [cytosol] + Phosphate [cytosol] + H+ [cytosol] + Gly-Tyr [cytosol]
   Genes: (AWOD_RS08745 and AWOD_RS19105 and AWOD_RS03465) or (AWOD_RS08755 and AWOD_RS03450) or (AWOD_RS03460 and oppD) or AWOD_RS13385 or (AWOD_RS05530 and AWOD_RS03455 and AWOD_RS08765)

30. Proton sodium antiport
   H+ [cytosol] + Na+ [extracellular space] <=> H+ [extracellular space] + Na+ [cytosol]
   Genes: nhaA or AWOD_RS17800 or AWOD_RS17800

31. Glycine betaine transport via proton symport, reversible, EC 2.A.1.6.-
   H+ [extracellular space] + BET [extracellular space] <=> H+ [cytosol] + BET [cytosol]
   Genes: AWOD_RS05745

32. Tetradecanoate transport via proton symport
   H+ [extracellular space] + Myristic acid [extracellular space] <=> H+ [cytosol] + Myristic acid [cytosol]
   Genes: AWOD_RS07815 and AWOD_RS17915 and AWOD_RS10000 and AWOD_RS10005

33. L-methionine S-oxide transport via ABC system
   H2O [cytosol] + ATP [cytosol] + L-Methionine S-oxide [extracellular space] => ADP [cytosol] + Phosphate [cytosol] + H+ [cytosol] + L-Methionine S-oxide [cytosol]
   Genes: metQ and AWOD_RS03395

34. chlorideion transport out via diffusion
   Cl- [cytosol] <=> Cl- [extracellular space]
   Genes: AWOD_RS00160

35. oligopeptide-transporting ATPase, EC 3.6.3.23, 3.A.1.5.-
   H2O [cytosol] + ATP [cytosol] + Ala-Leu [extracellular space] => ADP [cytosol] + Phosphate [cytosol] + H+ [cytosol] + Ala-Leu [cytosol]
   Genes: (AWOD_RS08745 and AWOD_RS19105 and AWOD_RS03465) or (AWOD_RS08755 and AWOD_RS03450) or (AWOD_RS03460 and oppD) or AWOD_RS13385 or (AWOD_RS05530 and AWOD_RS03455 and AWOD_RS08765)

36. oligopeptide-transporting ATPase, EC 3.6.3.23
   H2O [cytosol] + ATP [cytosol] + gly-asp-L [extracellular space] => ADP [cytosol] + Phosphate [cytosol] + H+ [cytosol] + gly-asp-L [cytosol]
   Genes: (AWOD_RS08745 and AWOD_RS19105 and AWOD_RS03465) or (AWOD_RS08755 and AWOD_RS03450) or (AWOD_RS03460 and oppD) or AWOD_RS13385 or (AWOD_RS05530 and AWOD_RS03455 and AWOD_RS08765)

37. Fe(III)dicitrate-ABC transport, EC 3.6.3.34, 7.2.2.r
   H2O [cytosol] + ATP [cytosol] + Fe(III)dicitrate [extracellular space] => ADP [cytosol] + Phosphate [cytosol] + H+ [cytosol] + Fe(III)dicitrate [cytosol]
   Genes: fecB

38. nitrate transport in via proton symport
   H+ [extracellular space] + Nitrate [extracellular space] <=> H+ [cytosol] + Nitrate [cytosol]
   Genes: AWOD_RS18595

39. Hypoxanthine ion-coupled transport
   H+ [extracellular space] + HYXN [extracellular space] <=> H+ [cytosol] + HYXN [cytosol]
   Genes: AWOD_RS03700

40. Dipeptide transport via ABC system (gly-pro-L), EC 3.A.1.5.-
   H2O [cytosol] + ATP [cytosol] + gly-pro-L [extracellular space] => ADP [cytosol] + Phosphate [cytosol] + H+ [cytosol] + gly-pro-L [cytosol]
   Genes: (AWOD_RS08745 and AWOD_RS19105 and AWOD_RS03465) or (AWOD_RS08755 and AWOD_RS03450) or (AWOD_RS03460 and oppD) or AWOD_RS13385 or (AWOD_RS05530 and AWOD_RS08765 and AWOD_RS03455)

41. sulfate transport in via proton symport, EC 2.A.53.-.-
   Sulfate [extracellular space] + H+ [extracellular space] <=> Sulfate [cytosol] + H+ [cytosol]
   Genes: AWOD_RS09690 and AWOD_RS19930

42. D-ribose transport out via ABC system, EC 3.A.1.2.-
   H2O [cytosol] + ATP [cytosol] + D-Ribose [cytosol] => ADP [cytosol] + Phosphate [cytosol] + H+ [cytosol] + D-Ribose [extracellular space]
   Genes: AWOD_RS06235 and AWOD_RS06230 and AWOD_RS06240 and AWOD_RS06245

43. Gly-Leu ABC transporters, EC 3.A.1.5.-
   H2O [cytosol] + ATP [cytosol] + Gly-Leu [extracellular space] => ADP [cytosol] + Phosphate [cytosol] + H+ [cytosol] + Gly-Leu [cytosol]
   Genes: (AWOD_RS08745 and AWOD_RS19105 and AWOD_RS03465) or (AWOD_RS08755 and AWOD_RS03450) or (AWOD_RS03460 and oppD) or AWOD_RS13385 or (AWOD_RS05530 and AWOD_RS03455 and AWOD_RS08765)

44. TYRt6, EC 2.A.3.1.-
   H+ [extracellular space] + L-Tyrosine [extracellular space] <=> H+ [cytosol] + L-Tyrosine [cytosol]
   Genes: AWOD_RS06005 and AWOD_RS06010 and AWOD_RS06155

45. O2 transport via diffusion
   O2 [extracellular space] <=> O2 [cytosol]

46. Vitamin ABC transport
   H2O [cytosol] + ATP [cytosol] + Vitamin B12 [extracellular space] => ADP [cytosol] + Phosphate [cytosol] + H+ [cytosol] + Vitamin B12 [cytosol]
   Genes: AWOD_RS19585

47. choline transport via proton symport
   H+ [extracellular space] + Choline [extracellular space] <=> H+ [cytosol] + Choline [cytosol]
   Genes: (AWOD_RS05765 and AWOD_RS03430 and AWOD_RS13370 and AWOD_RS15700) or AWOD_RS05745

48. Dipeptide transport via ABC system (gly-glu)
   H2O [cytosol] + ATP [cytosol] + gly-glu-L [extracellular space] => ADP [cytosol] + Phosphate [cytosol] + H+ [cytosol] + gly-glu-L [cytosol]
   Genes: (AWOD_RS08745 and AWOD_RS19105 and AWOD_RS03465) or (AWOD_RS08755 and AWOD_RS03450) or (AWOD_RS03460 and oppD) or AWOD_RS13385 or (AWOD_RS05530 and AWOD_RS08765 and AWOD_RS03455)

49. L-valine transport in via proton symport
   H+ [extracellular space] + L-Valine [extracellular space] <=> H+ [cytosol] + L-Valine [cytosol]
   Genes: brnQ and brnQ

50. oligopeptide-transporting ATPase, EC 3.6.3.23, 3.A.1.5.-
   H2O [cytosol] + ATP [cytosol] + Ala-Gln [extracellular space] => ADP [cytosol] + Phosphate [cytosol] + H+ [cytosol] + Ala-Gln [cytosol]
   Genes: (AWOD_RS08745 and AWOD_RS19105 and AWOD_RS03465) or (AWOD_RS08755 and AWOD_RS03450) or (AWOD_RS03460 and oppD) or AWOD_RS13385 or (AWOD_RS05530 and AWOD_RS03455 and AWOD_RS08765)

51. Uracil permease, EC 2.A.40.-.-
   H+ [extracellular space] + Uracil [extracellular space] <=> H+ [cytosol] + Uracil [cytosol]
   Genes: AWOD_RS10560

52. Dipeptide transport via ABC system (met-ala), EC 3.A.1.5.-
   H2O [cytosol] + ATP [cytosol] + met-L-ala-L [extracellular space] => ADP [cytosol] + Phosphate [cytosol] + H+ [cytosol] + met-L-ala-L [cytosol]
   Genes: (AWOD_RS08745 and AWOD_RS19105 and AWOD_RS03465) or (AWOD_RS08755 and AWOD_RS03450) or (AWOD_RS03460 and oppD) or AWOD_RS13385 or (AWOD_RS05530 and AWOD_RS03455 and AWOD_RS08765)

53. Dipeptide transport via ABC system (gly-asn), EC 3.A.1.5.-
   H2O [cytosol] + ATP [cytosol] + gly-asn-L [extracellular space] => ADP [cytosol] + Phosphate [cytosol] + H+ [cytosol] + gly-asn-L [cytosol]
   Genes: (AWOD_RS08745 and AWOD_RS19105 and AWOD_RS03465) or (AWOD_RS08755 and AWOD_RS03450) or (AWOD_RS03460 and oppD) or AWOD_RS13385 or (AWOD_RS05530 and AWOD_RS03455 and AWOD_RS08765)

54. Octadecanoate transport via proton symport
   H+ [extracellular space] + ocdca [extracellular space] <=> H+ [cytosol] + ocdca [cytosol]
   Genes: AWOD_RS07815 and AWOD_RS17915 and AWOD_RS10000 and AWOD_RS10005

55. oligopeptide-transporting ATPase, EC 3.6.3.23, 3.A.1.5.-
   H2O [cytosol] + ATP [cytosol] + Ala-His [extracellular space] => ADP [cytosol] + Phosphate [cytosol] + H+ [cytosol] + Ala-His [cytosol]
   Genes: (AWOD_RS08745 and AWOD_RS19105 and AWOD_RS03465) or (AWOD_RS08755 and AWOD_RS03450) or (AWOD_RS03460 and oppD) or AWOD_RS13385 or (AWOD_RS05530 and AWOD_RS03455 and AWOD_RS08765)

56. CO2 transporter via diffusion
   CO2 [extracellular space] <=> CO2 [cytosol]

57. transport of 4-hydroxybenzyl alcohol [extraorganism-cytosol](passive)
   4-Hydroxy-benzylalcohol [cytosol] => 4-Hydroxy-benzylalcohol [extracellular space]

58. cobalt transport in/out via permease (no H+)
   Co2+ [extracellular space] => Co2+ [cytosol]

59. Copper transport via ABC system
   H2O [cytosol] + ATP [cytosol] + Cu2+ [extracellular space] => ADP [cytosol] + Phosphate [cytosol] + Cu2+ [cytosol] + H+ [cytosol]
   Genes: zntA and AWOD_RS07020

60. Copper-transporting ATPase, EC 3.6.3.-, 3.6.3.4, 3.A.3.-.-
   H2O [cytosol] + ATP [cytosol] + Cu2+ [cytosol] => ADP [cytosol] + Phosphate [cytosol] + Cu2+ [extracellular space] + H+ [cytosol]
   Genes: zntA and AWOD_RS07020

Genes: metQ, AWOD_RS03395, zntA, AWOD_RS05745, AWOD_RS08745, AWOD_RS19105, AWOD_RS03465, AWOD_RS08755, AWOD_RS03450, AWOD_RS03460, oppD, AWOD_RS13385, AWOD_RS05530, AWOD_RS08765, AWOD_RS03455, AWOD_RS01830, AWOD_RS10410, AWOD_RS07020, glpT, brnQ, AWOD_RS02280, AWOD_RS04890, AWOD_RS13915, cydB, AWOD_RS04140, AWOD_RS01930, petA, AWOD_RS04620, AWOD_RS04625, AWOD_RS07815, AWOD_RS17915, AWOD_RS10000, AWOD_RS10005, AWOD_RS06025, AWOD_RS03265, AWOD_RS00575, fecB, AWOD_RS07985, AWOD_RS19585, AWOD_RS02640, AWOD_RS06235, AWOD_RS06230, AWOD_RS06240, AWOD_RS06245, nhaA, AWOD_RS17800, AWOD_RS00160, AWOD_RS18595, AWOD_RS03700, AWOD_RS09690, AWOD_RS19930, AWOD_RS06005, AWOD_RS06010, AWOD_RS06155, AWOD_RS05765, AWOD_RS03430, AWOD_RS13370, AWOD_RS15700, AWOD_RS10560

Subsystem: Transport